panAcidaminococcus_sp_D21 (opencobra/cobratoolbox): Ascorbate and aldarate metabolism
Organism: Acidaminococcus intestini
3 reactions and 2 genes.

- D-Galactarate -> 5-Dehydro-4-deoxy-D-glucarate + H2O in the cytosol. galactarate dehydratase (EC 4.2.1.42), encoded by 563191.3.peg.1834.
- D-glucarate(2-) -> 5-Dehydro-4-deoxy-D-glucarate + H2O in the cytosol. glucarate dehydratase (EC 4.2.1.40), encoded by 563191.3.peg.774.
- D-glucarate(2-) -> 2-Dehydro-3-deoxy-D-glucarate + H2O in the cytosol. D-glucarate hydro-lyase, encoded by 563191.3.peg.774.

Genes: 563191.3.peg.1834, 563191.3.peg.774